# Cardiolipin Biosynthesis CL(20:4(5Z,8Z,11Z,14Z)/18:4(6Z,9Z,12Z,15Z)/18:2(9Z,12Z)/18:2(9Z,12Z)) (SMP0326663)

Organism: Mus musculus
Category: Metabolite Pathway / Metabolic

## Summary
Cardiolipin (CL) is an important component of the inner mitochondrial membrane where it constitutes about 20% of the total lipid composition. It is essential for the optimal function of numerous enzymes that are involved in mitochondrial energy metabolism (Wikipedia). Cardiolipin biosynthesis occurs mainly in the mitochondria, but there also exists an alternative synthesis route for CDP-diacylglycerol that takes place in the endoplasmic reticulum. This second route may supplement this pathway. All membrane-localized enzymes are coloured dark green in the image. First, dihydroxyacetone phosphate (or glycerone phosphate) from glycolysis is used by the cytosolic enzyme glycerol-3-phosphate dehydrogenase [NAD(+)] to synthesize sn-glycerol 3-phosphate. Second, the mitochondrial outer membrane enzyme glycerol-3-phosphate acyltransferase esterifies an acyl-group to the sn-1 position of sn-glycerol 3-phosphate to form 1-acyl-sn-glycerol 3-phosphate (lysophosphatidic acid or LPA). Third, the enzyme 1-acyl-sn-glycerol-3-phosphate acyltransferase converts LPA into phosphatidic acid (PA or 1,2-diacyl-sn-glycerol 3-phosphate) by esterifying an acyl-group to the sn-2 position of the glycerol backbone. PA is then transferred to the inner mitochondrial membrane to continue cardiolipin synthesis. Fourth, magnesium-dependent phosphatidate cytidylyltransferase catalyzes the conversion of PA into CDP-diacylglycerol. Fifth, CDP-diacylglycerol--glycerol-3-phosphate 3-phosphatidyltransferase synthesizes phosphatidylglycerophosphate (PGP). Sixth, phosphatidylglycerophosphatase and protein-tyrosine phosphatase dephosphorylates PGP to form phosphatidylglycerol (PG). Last, cardiolipin synthase catalyzes the synthesis of cardiolipin by transferring a phosphatidyl group from a second CDP-diacylglycerol to PG. It requires a divalent metal cation cofactor.

## References
PMID 3027100, PMID 3755721, PMID 3015943, PMID 1721057, PMID 16682971, PMID 16141072